One subsystem of PJ (cumbof/muODE), a genome-scale metabolic model of an organism or community that the file does not name: 6 reactions and 3 genes.

reaction | equation | compartment | EC | gene rule | PMID
alanine racemase | L-Alanine <-> D-Alanine | cytosol | 5.1.1.10, 5.1.1.1 | CP102285_1_1215 or CP102285_1_2562 or CP102285_1_2887 | -
glutamine racemase | L-Glutamine <-> D-Glutamine | cytosol | 5.1.1.10, 5.1.1.1 | CP102285_1_1215 or CP102285_1_2562 or CP102285_1_2887 | -
serine racemase | L-Serine <-> D-Serine | cytosol | 5.1.1.10, 5.1.1.1 | CP102285_1_1215 or CP102285_1_2562 or CP102285_1_2887 | -
ornithine racemase | Ornithine <-> D-Ornithine | cytosol | 5.1.1.10, 5.1.1.1 | CP102285_1_1215 or CP102285_1_2562 or CP102285_1_2887 | -
2-Amino-3-mercaptopropionic acid racemase | L-Cysteine <-> D-Cysteine | cytosol | 5.1.1.10, 5.1.1.1 | CP102285_1_1215 or CP102285_1_2562 or CP102285_1_2887 | -
amino-acid racemase | L-Amino acid <-> D-Amino acid | cytosol | 5.1.1.10, 5.1.1.1 | CP102285_1_1215 or CP102285_1_2562 or CP102285_1_2887 | -

Genes: CP102285_1_1215, CP102285_1_2562, CP102285_1_2887

Subsystem: ansatrienin biosynthesis